universal_model_io (krotlkpt/D_glgC_FBA): Amino acid metabolism: Lysine biosynthesis
Organism: an organism or community that the file does not name
7 reactions.
The model file names no subsystems; reactions are grouped by the subsystem or pathway that their identifiers have in BiGG, VMH, KEGG or MetaCyc, so a group may be only a fragment of its pathway.

reaction | equation | compartment | EC | gene rule | PMID
4-hydroxy-tetrahydrodipicolinate synthase | L-Aspartate 4-semialdehyde + Pyruvate => (2S,4S)-4-Hydroxy-2,3,4,5-tetrahydrodipicolinate + H2O + H+ | cytosol | - | - | -
4-hydroxy-tetrahydrodipicolinate reductase | (2S,4S)-4-Hydroxy-2,3,4,5-tetrahydrodipicolinate + H+ + NADPH => H2O + NADP+ + 2,3,4,5-Tetrahydrodipicolinate | cytosol | - | - | -
L-aspartate-4-semialdehyde hydro-lyase (adding pyruvate and cyclizing) | L-Aspartate 4-semialdehyde + Pyruvate => 2,3-Dihydrodipicolinate + 2 H2O + H+ | chloroplast | - | - | -
Dihydrodipicolinate reductase | 2,3-Dihydrodipicolinate + H+ + NADPH => NADP+ + 2,3,4,5-Tetrahydrodipicolinate | chloroplast | 1.5.1.34 | - | -
LL-diaminopimelate aminotransferase | L-Glutamate + H2O + H+ + 2,3,4,5-Tetrahydrodipicolinate => LL-2,6-Diaminoheptanedioate + 2-Oxoglutarate | chloroplast | - | - | -
Diaminopimelate epimerase | LL-2,6-Diaminoheptanedioate => Meso-2,6-Diaminoheptanedioate | chloroplast | - | - | -
Diaminopimelate decarboxylase | Meso-2,6-Diaminoheptanedioate + H+ => CO2 + L-Lysine | chloroplast | 4.1.1.20 | - | -